One subsystem of AGORA2 Lachnoclostridium nov ERR171281, a genome-scale metabolic model of Lachnoclostridium nov ERR171281, version 2.01: 29 reactions and 44 genes.
Reactions are grouped by the subsystem they have in other AGORA2 strains.

reaction | equation | compartment | EC | gene rule | PMID
5-Aminopentanoate:lipoate oxidoreductase (cyclizing) | 5-Aminopentanoate + Lipoate <=> dihydrolipoate + H+ + D-proline | cytoplasm | 1.4.1.12, 1.21.4.1 | ERR171281.contigs.RAST.CDS.3085 or ERR171281.contigs.RAST.CDS.3086 or ERR171281.contigs.RAST.CDS.3087 or ERR171281.contigs.RAST.CDS.3083 or ERR171281.contigs.RAST.CDS.3088 or ERR171281.contigs.RAST.CDS.3088 or ERR171281.contigs.RAST.CDS.3083 or ERR171281.contigs.RAST.CDS.3087 | -
proline racemase | L-proline <=> D-proline | cytoplasm | 5.1.1.4 | ERR171281.contigs.RAST.CDS.3081 | -
5-deoxyadenosine nuclosidase | 5-Deoxyadenosine + H2O => 5-deoxyribose + Adenine | cytoplasm | - | - | -
acetylornithine transaminase | N(2)-acetyl-L-ornithine + 2-Oxoglutarate <=> 2-acetamido-5-oxopentanoate + L-glutamate | cytoplasm | 2.6.1.11 | ERR171281.contigs.RAST.CDS.1605 | -
ornithine transacetylase | N(2)-acetyl-L-ornithine + L-glutamate <=> N-acetyl-L-glutamate(2-) + Ornithine | cytoplasm | 2.3.1.35 | ERR171281.contigs.RAST.CDS.1603 | -
acetylglutamate kinase | N-acetyl-L-glutamate(2-) + ATP => N-acetyl-L-gamma-glutamyl phosphate(3-) + ADP | cytoplasm | 2.7.2.8 | ERR171281.contigs.RAST.CDS.1604 | -
ornithine cyclodeaminase | Ornithine => Ammonium + L-proline | cytoplasm | 4.3.1.12 | ERR171281.contigs.RAST.CDS.5429 | -
L-ProlineNADP+ 5-oxidoreductase | NADP+ + L-proline <=> 1-Pyrroline-5-carboxylate + 2 H+ + NADPH | cytoplasm | 1.5.1.2 | ERR171281.contigs.RAST.CDS.2866 or ERR171281.contigs.RAST.CDS.3590 | -
L-ProlineNAD+ 5-Oxidoreductase | NAD+ + L-proline => 1-Pyrroline-5-carboxylate + 2 H+ + NADH | cytoplasm | 1.5.1.2, 1.5.99.8 | ERR171281.contigs.RAST.CDS.2866 or ERR171281.contigs.RAST.CDS.3590 | -
Proline Dehydrogenase | FAD + L-proline => 1-Pyrroline-5-carboxylate + FADH2 + H+ | cytoplasm | 1.5.-.-, 1.5.99.8 | ERR171281.contigs.RAST.CDS.3351 | -
Adenosylmethionine Decarboxylase | S-Adenosyl-L-methionine + H+ => S-Adenosylmethioninamine + CO2 | cytoplasm | 4.1.1.50 | ERR171281.contigs.RAST.CDS.3681 | -
allophanate hydrolase | Allophanate + H2O + 3 H+ => 2 CO2 + 2 Ammonium | cytoplasm | 3.5.1.54 | (ERR171281.contigs.RAST.CDS.5250 or ERR171281.contigs.RAST.CDS.3495) and (ERR171281.contigs.RAST.CDS.3494 or ERR171281.contigs.RAST.CDS.5251) | -
amidase | 4-Guanidinobutanamide + H2O => 4-Guanidinobutanoate + Ammonium | cytoplasm | 3.5.1.4 | ERR171281.contigs.RAST.CDS.524 or ERR171281.contigs.RAST.CDS.2398 | -
amidase | H2O + 2-Phenylacetamide => Ammonium + phenylacetate | cytoplasm | 3.5.1.4 | ERR171281.contigs.RAST.CDS.524 or ERR171281.contigs.RAST.CDS.2398 | -
amidase | Acetamide + H2O => Acetate + Ammonium | cytoplasm | 3.5.1.4 | ERR171281.contigs.RAST.CDS.524 or ERR171281.contigs.RAST.CDS.2398 | -
amidase | Acrylamide + H2O => acrylate + Ammonium | cytoplasm | 3.5.1.4 | ERR171281.contigs.RAST.CDS.2398 or ERR171281.contigs.RAST.CDS.524 | -
Arginine deiminase | L-arginine + H2O => L-citrulline + Ammonium | cytoplasm | 3.5.3.6 | ERR171281.contigs.RAST.CDS.4720 or ERR171281.contigs.RAST.CDS.128 | -
arginine decarboxylase | L-arginine + H+ => agmatinium(2+) + CO2 | cytoplasm | 4.1.1.19 | ERR171281.contigs.RAST.CDS.1790 or ERR171281.contigs.RAST.CDS.3682 | -
agmatinase | agmatinium(2+) + H2O => Putrescine + Urea | cytoplasm | 3.5.3.11 | ERR171281.contigs.RAST.CDS.3684 | -
urease | H2O + 2 H+ + Urea => CO2 + 2 Ammonium | cytoplasm | 3.5.1.5 | (ERR171281.contigs.RAST.CDS.4337 and ERR171281.contigs.RAST.CDS.4339 and ERR171281.contigs.RAST.CDS.4338) or (ERR171281.contigs.RAST.CDS.4340 and ERR171281.contigs.RAST.CDS.4342 and ERR171281.contigs.RAST.CDS.4341 and ERR171281.contigs.RAST.CDS.4343) | -
Carbamate kinase | ATP + CO2 + Ammonium <=> ADP + Carbamoyl phosphate + 2 H+ | cytoplasm | 2.7.2.2 | ERR171281.contigs.RAST.CDS.4717 or ERR171281.contigs.RAST.CDS.132 or ERR171281.contigs.RAST.CDS.2369 | -
L-Erythro-4-Hydroxyglutamate:2-Oxoglutarate Aminotransferase | 2-Oxoglutarate + erythro-4-hydroxy-L-glutamate(1-) => 4-hydroxy-2-oxoglutarate(2-) + L-glutamate | cytoplasm | 2.6.1.1 | ERR171281.contigs.RAST.CDS.4185 or ERR171281.contigs.RAST.CDS.2550 or ERR171281.contigs.RAST.CDS.607 | -
2-dehydro-3-deoxy-phosphogluconate aldolase | 4-hydroxy-2-oxoglutarate(2-) <=> glyoxylate + Pyruvate | cytoplasm | 4.1.2.14 | ERR171281.contigs.RAST.CDS.576 and ERR171281.contigs.RAST.CDS.576 | -
methylthioadenosine nucleosidase | 5-Methylthioadenosine + H2O => 5-Methylthio-D-ribose + Adenine | cytoplasm | 3.2.2.16 | (ERR171281.contigs.RAST.CDS.3500 or ERR171281.contigs.RAST.CDS.3988 or ERR171281.contigs.RAST.CDS.2969) and (ERR171281.contigs.RAST.CDS.2969 or ERR171281.contigs.RAST.CDS.3500 or ERR171281.contigs.RAST.CDS.3988) | -
Nitric Oxide Synthase (Intermediate Forming) | L-arginine + H+ + NADPH + O2 => H2O + NADP+ + N-(omega)-Hydroxyarginine | cytoplasm | 1.14.13.39 | ERR171281.contigs.RAST.CDS.638 | -
N-(omega)-Hydroxyarginine,NADPH:oxygen oxidoreductase (nitric-oxide-forming) | NADPH + 2 N-(omega)-Hydroxyarginine + 2 O2 => 2 L-citrulline + 2 H2O + H+ + NADP+ + 2 Nitric oxide | cytoplasm | 1.14.13.165 | ERR171281.contigs.RAST.CDS.638 | -
Proline dehydrogenase (trans-4-Hydroxy-L-proline) | trans-4-hydroxy-L-proline + FAD <=> L-1-Pyrroline-3-hydroxy-5-carboxylate + FADH2 + H+ | cytoplasm | 1.5.99.8 | ERR171281.contigs.RAST.CDS.3351 | -
Spermidine acetyltransferase | Acetyl-CoA + Spermidine => N(1)-acetylspermidinium(2+) + CoA + H+ | cytoplasm | 2.3.1.57 | ERR171281.contigs.RAST.CDS.1789 | -
Spermidine acetyltransferase (N8) | Acetyl-CoA + Spermidine => CoA + H+ + N(8)-acetylspermidinium(2+) | cytoplasm | 2.3.1.57, 2.6.1.29 | ERR171281.contigs.RAST.CDS.1789 | -

Genes: ERR171281.contigs.RAST.CDS.3085, ERR171281.contigs.RAST.CDS.3086, ERR171281.contigs.RAST.CDS.3087, ERR171281.contigs.RAST.CDS.3083, ERR171281.contigs.RAST.CDS.3088, ERR171281.contigs.RAST.CDS.1604, ERR171281.contigs.RAST.CDS.1605, ERR171281.contigs.RAST.CDS.3681, ERR171281.contigs.RAST.CDS.3684, ERR171281.contigs.RAST.CDS.5250, ERR171281.contigs.RAST.CDS.3495, ERR171281.contigs.RAST.CDS.3494, ERR171281.contigs.RAST.CDS.5251, ERR171281.contigs.RAST.CDS.524, ERR171281.contigs.RAST.CDS.2398, ERR171281.contigs.RAST.CDS.4720, ERR171281.contigs.RAST.CDS.128, ERR171281.contigs.RAST.CDS.1790, ERR171281.contigs.RAST.CDS.3682, ERR171281.contigs.RAST.CDS.4717, ERR171281.contigs.RAST.CDS.132, ERR171281.contigs.RAST.CDS.2369, ERR171281.contigs.RAST.CDS.576, ERR171281.contigs.RAST.CDS.4185, ERR171281.contigs.RAST.CDS.2550, ERR171281.contigs.RAST.CDS.607, ERR171281.contigs.RAST.CDS.3500, ERR171281.contigs.RAST.CDS.3988, ERR171281.contigs.RAST.CDS.2969, ERR171281.contigs.RAST.CDS.638, ERR171281.contigs.RAST.CDS.5429, ERR171281.contigs.RAST.CDS.1603, ERR171281.contigs.RAST.CDS.2866, ERR171281.contigs.RAST.CDS.3590, ERR171281.contigs.RAST.CDS.3351, ERR171281.contigs.RAST.CDS.3081, ERR171281.contigs.RAST.CDS.1789, ERR171281.contigs.RAST.CDS.4337, ERR171281.contigs.RAST.CDS.4339, ERR171281.contigs.RAST.CDS.4338, ERR171281.contigs.RAST.CDS.4340, ERR171281.contigs.RAST.CDS.4342, ERR171281.contigs.RAST.CDS.4341, ERR171281.contigs.RAST.CDS.4343

Subsystem: Arginine and proline metabolism